AAA027M14 (celawson87/reverseEcology): Propanoate metabolism
Organism: an organism or community that the file does not name
3 reactions and 1 gene.
The model file names no subsystems; reactions are grouped by the subsystem or pathway that their identifiers have in BiGG, VMH, KEGG or MetaCyc, so a group may be only a fragment of its pathway.

1. Propinol adenylate:CoA ligase (AMP-forming), EC 6.2.1.1, 6.2.1.17
   CoA + Propionyladenylate -> AMP + Propionyl-CoA  (cytosol)
   Genes: AAA027M14_CDS_51

2. Propanoate:CoA ligase (ADP-forming), EC 6.2.1.13
   ATP + CoA + Propionate <-> ADP + Phosphate + Propionyl-CoA  (cytosol)
   Genes: unknown gene and AAA027M14_CDS_51

3. Propanoate:CoA ligase (AMP-forming), EC 6.2.1.1, 6.2.1.17
   PPi + Propionyladenylate -> ATP + H+ + Propionate  (cytosol)
   Genes: AAA027M14_CDS_51